Aminobenzoate degradation in an organism or community that the file does not name
Subsystem of BF_LR (itsamit/BovineGut), a genome-scale metabolic model of an organism or community that the file does not name. It holds 4 reactions and 4 genes.
The model file names no subsystems; reactions are grouped by the subsystem or pathway that their identifiers have in BiGG, VMH, KEGG or MetaCyc, so a group may be only a fragment of its pathway.

1. rxn07622 (rxn07622_c0bf), EC 3.7.1.-
   Dihydrophloroglucinol + H2O ⇌ 3-Hydroxy-5-oxohexanoate + H+  (c0bf)
   Genes: fig|6666666.1032887.peg.2174

2. 4 hydroxybenzoate carboxy lyase phenol forming (rxn00921_c0bf), EC 4.1.1.61
   4-Hydroxybenzoate + H+ ⇌ Phenol + CO2  (c0bf)
   Genes: fig|6666666.1032887.peg.669

3. Acylamide aminohydrolase (rxn03869_c0lr), EC 3.5.1.4
   Benzamide + H2O → Benzoate + NH3  (c0lr)
   Genes: fig|6666666.1104740.peg.418

4. 4 hydroxybenzoate carboxy lyase phenol forming (rxn00921_c0lr), EC 4.1.1.61
   4-Hydroxybenzoate + H+ ⇌ Phenol + CO2  (c0lr)
   Genes: fig|6666666.1104740.peg.1846